Ethylbenzene degradation in Arabidopsis thaliana
Subsystem of iRS1597 (opencobra/m_model_collection), a genome-scale metabolic model of Arabidopsis thaliana. It holds 3 reactions and 7 genes.
The model file names no subsystems; reactions are grouped by the subsystem or pathway that their identifiers have in BiGG, VMH, KEGG or MetaCyc, so a group may be only a fragment of its pathway.

1. R05352_c
   1 (S)-1-Phenylethanol → Acetophenone  (cytoplasm)
   Genes: AT1G18270 or (AT3G03330 and IBR1)

2. Benzoyl acetate: CoA ligase (R05452_c)
   ATP + Benzoyl acetate + CoA ⇌ Diphosphate + Benzoyl acetyl-CoA + AMP + H+  (cytoplasm)
   Genes: OPCL1

3. R05506_c
   Benzoyl acetyl-CoA + CoA → S-Benzoate coenzyme A + Acetyl-CoA  (cytoplasm)
   Genes: PKT4 or (PKT3 and KAT5)

Genes: AT1G18270, AT3G03330, IBR1, OPCL1, PKT4, PKT3, KAT5